378_genome (pavan-kumar-s/community_modelling): guanosine deoxyribonucleotides de novo biosynthesis II
Organism: an organism or community that the file does not name
21 reactions and 2 genes.

- ATP + 2'-Deoxy-5-hydroxymethylcytidine-5'-diphosphate <-> ADP + 2'-Deoxy-5-hydroxymethylcytidine-5'-triphosphate in the cytosol. ATP:2'-deoxy-5-hydroxymethylcytidine-5'-diphosphate phosphotransferase (EC 2.7.4.6), encoded by NODE_1_1459356_1459814. KEGG R00139; MetaNetX MNXR106405.
- ATP + UDP <-> ADP + UTP in the cytosol. ATP:UDP phosphotransferase (EC 2.7.4.6), encoded by NODE_1_1459356_1459814. KEGG R00156; MetaNetX MNXR101935.
- H+ + UTP + Formate -> CO2 + H2O + dUTP in the cytosol. Anaerobic Uridine desoxribonucleotide-triphosphate reductase (EC 1.1.98.6), encoded by NODE_3_705805_707994.
- ATP + dUDP <-> ADP + dUTP in the cytosol. ATP:dUDP phosphotransferase (EC 2.7.4.6), encoded by NODE_1_1459356_1459814. KEGG R02331; MetaNetX MNXR101938.
- ATP + GDP <-> ADP + GTP in the cytosol. ATP:GDP phosphotransferase (EC 2.7.4.6), encoded by NODE_1_1459356_1459814. KEGG R00330; MetaNetX MNXR96119.
- ATP + NDP <-> ADP + NTP in the cytosol. ATP:nucleoside-diphosphate phosphotransferase (EC 2.7.4.6), encoded by NODE_1_1459356_1459814. KEGG R00331; MetaNetX MNXR106478.
- ATP + CDP <-> ADP + CTP in the cytosol. ATP:CDP phosphotransferase (EC 2.7.4.6), encoded by NODE_1_1459356_1459814. KEGG R00570; MetaNetX MNXR101936.
- H+ + Formate + CTP -> CO2 + H2O + dCTP in the cytosol. Anaerobic Cytosine desoxribonucleotide-triphosphate reductase (EC 1.1.98.6), encoded by NODE_3_705805_707994.
- ATP + dCDP <-> ADP + dCTP in the cytosol. ATP:dCDP phosphotransferase (EC 2.7.4.6), encoded by NODE_1_1459356_1459814. KEGG R02326; MetaNetX MNXR101939.
- ATP + IDP <-> ADP + ITP in the cytosol. ATP:IDP phosphotransferase (EC 2.7.4.6), encoded by NODE_1_1459356_1459814. KEGG R00722; MetaNetX MNXR101941.
- ATP + dTDP <-> ADP + TTP in the cytosol. ATP:dTDP phosphotransferase (EC 2.7.4.6), encoded by NODE_1_1459356_1459814. KEGG R02093; MetaNetX MNXR101937.
- ATP + dIDP <-> ADP + dITP in the cytosol. ATP:dIDP phosphotransferase (EC 2.7.4.6), encoded by NODE_1_1459356_1459814. KEGG R03530; MetaNetX MNXR101934.
- H+ + ATP + Formate -> CO2 + H2O + dATP in the cytosol. Anaerobic Adenosine desoxribonucleotide-triphosphate reductase (EC 1.1.98.6), encoded by NODE_3_705805_707994.
- ATP + dADP <-> ADP + dATP in the cytosol. ATP:dADP phosphotransferase (EC 2.7.4.6), encoded by NODE_1_1459356_1459814. KEGG R01137; MetaNetX MNXR101940.
- H+ + Formate + GTP -> CO2 + H2O + dGTP in the cytosol. Anaerobic Guanine desoxribonucleotide-triphosphate reductase (EC 1.1.98.6), encoded by NODE_3_705805_707994.
- ATP + dGDP <-> ADP + dGTP in the cytosol. ATP:dGDP phosphotransferase (EC 2.7.4.6), encoded by NODE_1_1459356_1459814. KEGG R01857; MetaNetX MNXR96118.
- ADP + trdrd -> H2O + dADP + trdox in the cytosol. 2'-Deoxyadenosine 5'-diphosphate:oxidized-thioredoxin 2'-oxidoreductase (EC 1.17.4.1), no gene assigned. KEGG R02017; MetaNetX MNXR104060.
- H2O + trdox + 2'-Deoxyribonucleoside diphosphate <-> trdrd + Ribonucleoside diphosphate in the cytosol. 2'-Deoxyribonucleoside diphosphate:oxidized-thioredoxin 2'-oxidoreductase (EC 1.17.4.1), no gene assigned. KEGG R04294; MetaNetX MNXR108790.
- GDP + trdrd -> H2O + dGDP + trdox in the cytosol. 2'-Deoxyguanosine 5'-diphosphate:oxidized-thioredoxin 2'-oxidoreductase (EC 1.17.4.1), no gene assigned. KEGG R02019; MetaNetX MNXR104062.
- UDP + trdrd -> H2O + dUDP + trdox in the cytosol. 2'-Deoxyuridine 5'-diphosphate:oxidized-thioredoxin 2'-oxidoreductase (EC 1.17.4.1), no gene assigned. KEGG R02018; MetaNetX MNXR104066.
- CDP + trdrd -> H2O + dCDP + trdox in the cytosol. 2'-Deoxycytidine diphosphate:oxidized-thioredoxin 2'-oxidoreductase (EC 1.17.4.1), no gene assigned. KEGG R02024; MetaNetX MNXR104064.

Genes: NODE_1_1459356_1459814, NODE_3_705805_707994